One subsystem of AGORA2 Escherichia coli DEC14D, a genome-scale metabolic model of Escherichia coli DEC14D, version 2.01: 13 reactions and 15 genes.

1. adenylsuccinate lyase, EC 4.3.2.2
   N6-(1,2-Dicarboxyethyl)-AMP <=> AMP + Fumarate  (cytosol)
   Genes: (WP_000423729.1 or BE27_RS17365) or (WP_000423729.1 or BE27_RS17365)

2. adenylosuccinate lyase, EC 4.3.2.2
   (S)-2-[5-Amino-1-(5-phospho-D-ribosyl)imidazole-4-carboxamido]succinate <=> 5-Amino-1-(5-Phospho-D-ribosyl)imidazole-4-carboxamide + Fumarate  (cytosol)
   Genes: (WP_000423729.1 or BE27_RS17365) or (BE27_RS17365 or WP_000423729.1)

3. Phosphoribosylaminoimidazolecarboxamide Formyltransferase, EC 2.1.2.3
   10-Formyltetrahydrofolate + 5-Amino-1-(5-Phospho-D-ribosyl)imidazole-4-carboxamide <=> 5-Formamido-1-(5-phospho-D-ribosyl)imidazole-4-carboxamide + 5,6,7,8-Tetrahydrofolate  (cytosol)
   Genes: 868204.3.4647_12.peg

4. IMP Cyclohydrolase, EC 2.1.2.3, 3.5.4.10
   H2O + IMP <=> 5-Formamido-1-(5-phospho-D-ribosyl)imidazole-4-carboxamide  (cytosol)
   Genes: 868204.3.4647_12.peg

5. Glutamine Phosphoribosyldiphosphate Amidotransferase, EC 2.4.2.14
   L-glutamine + H2O + 5-Phospho-alpha-D-ribose 1-diphosphate => L-glutamate + Diphosphate + 5-Phospho-beta-D-ribosylamine  (cytosol)
   Genes: 868204.3.2733.peg

6. phosphoribosylglycinamide synthetase, EC 6.3.4.13
   ATP + Glycine + 5-Phospho-beta-D-ribosylamine => ADP + N1-(5-Phospho-D-ribosyl)glycinamide + H+ + phosphate  (cytosol)
   Genes: 868204.3.4646.peg

7. phosphoribosylglycinamide formyltransferase, irreversible, EC 2.1.2.2
   10-Formyltetrahydrofolate + N1-(5-Phospho-D-ribosyl)glycinamide => N2-Formyl-N1-(5-phospho-D-ribosyl)glycinamide + H+ + 5,6,7,8-Tetrahydrofolate  (cytosol)
   Genes: 868204.3.2166_4.peg or 868204.3.2956_3.peg

8. Phosphoribosylformylglycinamidine Synthase, EC 6.3.5.3
   ATP + N2-Formyl-N1-(5-phospho-D-ribosyl)glycinamide + L-glutamine + H2O => ADP + 2-(Formamido)-N1-(5-phospho-D-ribosyl)acetamidine + L-glutamate + H+ + phosphate  (cytosol)
   Genes: 868204.3.3019_5_6.peg or 868204.3.3019_5_6.peg or 868204.3.3020_5_6.peg or 868204.3.3020_5_6.peg

9. phosphoribosylaminoimidazole synthase, EC 6.3.3.1
   ATP + 2-(Formamido)-N1-(5-phospho-D-ribosyl)acetamidine => ADP + 5-amino-1-(5-phospho-D-ribosyl)imidazole + 2 H+ + phosphate  (cytosol)
   Genes: 868204.3.2955_8.peg

10. Phosphoribosylaminoimidazole carboxylase, EC 4.1.1.21
   5-amino-1-(5-phospho-D-ribosyl)imidazole + ATP + Bicarbonate => 5-amino-1-(5-phospho-D-ribosyl)imidazole-4-carboxylate + ADP + H+ + phosphate  (cytosol)
   Genes: 868204.3.573_9.peg

11. phosphoribosylaminoimidazolesuccinocarboxamide synthase, EC 6.3.2.6
   5-amino-1-(5-phospho-D-ribosyl)imidazole-4-carboxylate + L-aspartate + ATP => (S)-2-[5-Amino-1-(5-phospho-D-ribosyl)imidazole-4-carboxamido]succinate + ADP + H+ + phosphate  (cytosol)
   Genes: 868204.3.2930_10.peg

12. GAR transformylase-T, EC 2.1.2.-
   ATP + Formate + N1-(5-Phospho-D-ribosyl)glycinamide => ADP + N2-Formyl-N1-(5-phospho-D-ribosyl)glycinamide + H+ + phosphate  (cytosol)
   Genes: WP_000173494.1 or BE27_RS13935

13. Insosine Kinase, EC 2.7.1.73
   ATP + Inosine => ADP + H+ + IMP  (cytosol)
   Genes: BE27_RS21335

Subsystem: Purine synthesis